Path2Models BMID000000141415: Geraniol degradation
Organism: Vibrio harveyi (strain ATCC BAA-1116 / BB120)
6 reactions and 7 genes.
The model assigns no subsystems; reactions are grouped by the KEGG pathway of their KEGG reaction, so a group may be only a fragment of its pathway. Arrows are two-way because the pipeline did not curate directions.

- CoA + 5-methyl-3-oxo-4-hexenoyl-CoA <-> acetyl-CoA(4-) + 3-methylbut-2-enoyl-CoA in the intracellular. 3-methylcrotonyl-CoA:acetyl-CoA C-acyltransferase (EC 2.3.1.16), encoded by VIBHAR_00459 or VIBHAR_03121. KEGG R08095.
- CoA + 7-methyl-3-oxooct-6-enoyl-CoA OK <-> acetyl-CoA(4-) + 5-methylhex-4-enoyl-CoA in the intracellular. 7-methyl-3-oxo-6-octenoyl-CoA:acetyl-CoA C-acyltransferase (EC 2.3.1.-, 2.3.1.16), encoded by VIBHAR_00459 or VIBHAR_03121. KEGG R08091.
- FADH2 + (2E)-5-methylhexa-2,4-dienoyl-CoA <-> 5-methylhex-4-enoyl-CoA + FAD in the intracellular. R08092 (EC 1.3.99.-), encoded by VIBHAR_02638 or VIBHAR_05484. KEGG R08092.
- H(+) + NADH(2-) + 5-methyl-3-oxo-4-hexenoyl-CoA <-> 3-hydroxy-5-methylhex-4-enoyl-CoA + NAD(+) in the intracellular. 3-hydroxy-5-methylhex-4-enoyl-CoA:NAD+ oxidoreductase (EC 1.1.1.35), encoded by VIBHAR_00460 or VIBHAR_03120. KEGG R08094.
- H2O + (2E)-5-methylhexa-2,4-dienoyl-CoA <-> 3-hydroxy-5-methylhex-4-enoyl-CoA in the intracellular. 3-hydroxy-5-methylhex-4-enoyl-CoA hydro-lyase (EC 4.2.1.-, 4.2.1.17), encoded by VIBHAR_00460 or VIBHAR_03120. KEGG R08093.
- 4 H(+) + acetate + 7-methyl-3-oxooct-6-enoyl-CoA OK <-> 4 H(+) + 3-hydroxy-3-(4-methylpent-3-en-1-yl)glutaryl-CoA(5-) in the intracellular. 3-hydroxy-3-(4-methylpent-3-en-1-yl)glutaryl-CoA acetate-lyase (7-methyl-3-oxooct-6-enoyl-CoA-forming) (EC 4.1.3.26, 4.1.3.4), encoded by VIBHAR_05477. KEGG R08090.